One subsystem of AGORA2 Parabacteroides merdae ATCC 43184, a genome-scale metabolic model of Parabacteroides merdae ATCC 43184, version 2.01: 210 reactions and 21 genes (part 2 of 2).
Reactions are grouped by the subsystem they have in other AGORA2 strains.

109. Lysophospholipase L1 (2-acylglycerophosphotidate, n-C18:0), EC 3.1.1.5
   1-octadecanoyl-sn-glycerol 3-phosphate + H2O -> Glycerol 3-phosphate + H+ + octadecanoate (n-C18:0)  (cytoplasm)
   Genes: 411477.4.peg.1538
   MetaNetX MNXR69336

110. palmitoyl-1-acylglycerol-3-phosphate O-acyltransferase, EC 2.3.1.51
   1-hexadecanoyl-sn-glycerol 3-phosphate + Palmitoyl-CoA (n-C16:0CoA) -> CoA + 1,2-dihexadecanoyl-sn-glycerol 3-phosphate  (cytoplasm)
   Genes: 411477.4.peg.1540
   MetaNetX MNXR94332

111. CDP-diacylglycerol synthetase (n-C16:0), EC 2.7.7.41
   CTP + H+ + 1,2-dihexadecanoyl-sn-glycerol 3-phosphate -> CDP-1,2-dihexadecanoylglycerol + Diphosphate  (cytoplasm)
   Genes: 411477.4.peg.3198
   MetaNetX MNXR82153

112. Phosphatidylserine syntase (n-C16:0), EC 2.7.8.8
   CDP-1,2-dihexadecanoylglycerol + L-serine -> CMP + H+ + phosphatidylserine (dihexadecanoyl, n-C16:0)  (cytoplasm)
   Genes: 411477.4.peg.526
   MetaNetX MNXR69815

113. Phosphatidylserine decarboxylase (n-C16:0), EC 4.1.1.65
   H+ + phosphatidylserine (dihexadecanoyl, n-C16:0) -> CO2 + phosphatidylethanolamine (dihexadecanoyl, n-C16:0)  (cytoplasm)
   Genes: 411477.4.peg.527
   MetaNetX MNXR69804

114. Phospholipase A1 (phosphatidylethanolamine, n-C16:0), EC 3.1.1.32
   H2O + phosphatidylethanolamine (dihexadecanoyl, n-C16:0) -> 2-Acyl-sn-glycero-3-phosphoethanolamine (n-C16:0) + H+ + Hexadecanoate (n-C16:0)  (cytoplasm)
   Genes: 411477.4.peg.1491
   MetaNetX MNXR69731

115. Lysophospholipase L2 (2-acylglycerophosphoethanolamine, n-C16:0), EC 3.1.1.5
   2-Acyl-sn-glycero-3-phosphoethanolamine (n-C16:0) + H2O -> sn-Glycero-3-phosphoethanolamine + H+ + Hexadecanoate (n-C16:0)  (cytoplasm)
   Genes: 411477.4.peg.1538
   MetaNetX MNXR69370

116. Phospholipase A2 (phosphatidylethanolamine, n-C16:0), EC 3.1.1.4
   H2O + phosphatidylethanolamine (dihexadecanoyl, n-C16:0) -> 1-Acyl-sn-glycero-3-phosphoethanolamine (n-C16:0) + H+ + Hexadecanoate (n-C16:0)  (cytoplasm)
   Genes: 411477.4.peg.1491
   MetaNetX MNXR94258

117. Lysophospholipase L1 (2-acylglycerophosphoethanolamine, n-C16:0), EC 3.1.1.5
   1-Acyl-sn-glycero-3-phosphoethanolamine (n-C16:0) + H2O -> sn-Glycero-3-phosphoethanolamine + H+ + Hexadecanoate (n-C16:0)  (cytoplasm)
   Genes: 411477.4.peg.1538
   MetaNetX MNXR3279

118. Phospholipase A1 (phosphatidate, n-C16:0), EC 3.1.1.32
   H2O + 1,2-dihexadecanoyl-sn-glycerol 3-phosphate -> 2-hexadecanoyl-sn-glycerol 3-phosphate + Hexadecanoate (n-C16:0)  (cytoplasm)
   Genes: 411477.4.peg.1491
   MetaNetX MNXR83915

119. Lysophospholipase L2 (2-acylglycerophosphotidate, n-C16:0), EC 3.1.1.5
   2-hexadecanoyl-sn-glycerol 3-phosphate + H2O -> Glycerol 3-phosphate + 2 H+ + Hexadecanoate (n-C16:0)  (cytoplasm)
   Genes: 411477.4.peg.1538
   MetaNetX MNXR83224

120. Phospholipase A2 (phosphatidate, n-C16:0), EC 3.1.1.4
   H2O + 1,2-dihexadecanoyl-sn-glycerol 3-phosphate -> 1-hexadecanoyl-sn-glycerol 3-phosphate + H+ + Hexadecanoate (n-C16:0)  (cytoplasm)
   Genes: 411477.4.peg.1491
   MetaNetX MNXR83923

121. 1-hexadecanoyl-sn-glycerol 3-phosphate O-acyltransferase (n-C16:0), EC 2.3.1.51
   1-hexadecanoyl-sn-glycerol 3-phosphate + Palmitoyl-ACP (n-C16:0ACP) -> acyl carrier protein + 1,2-dihexadecanoyl-sn-glycerol 3-phosphate  (cytoplasm)
   Genes: 411477.4.peg.1540
   MetaNetX MNXR81583

122. Lysophospholipase L1 (2-acylglycerophosphotidate, n-C16:0), EC 3.1.1.5
   1-hexadecanoyl-sn-glycerol 3-phosphate + H2O -> Glycerol 3-phosphate + H+ + Hexadecanoate (n-C16:0)  (cytoplasm)
   Genes: 411477.4.peg.1538
   MetaNetX MNXR69334

123. isotetradecanoyl-1-acylglycerol-3-phosphate O-acyltransferase, EC 2.3.1.51
   1-isotetradecanoyl-sn-glycerol 3-phosphate (12-methyl-tridecanoyl, iso-C14) + fa1coa,Iso-C14:0 CoA Isotetradecanoyl-CoA -> CoA + H+ + 1,2-diisotetradecanoyl-sn-glycerol 3-phosphate (12-methyl-tridecanoyl, iso-C14)  (cytoplasm)
   Genes: 411477.4.peg.1540
   MetaNetX MNXR28673

124. isotetradecanoyl-phosphatidate cytidylyltransferase, EC 2.7.7.41
   CTP + H+ + 1,2-diisotetradecanoyl-sn-glycerol 3-phosphate (12-methyl-tridecanoyl, iso-C14) -> CDP-1,2-diisotetradecanoylglycerol (12-methyl-tridecanoyl, iso-C14) + Diphosphate  (cytoplasm)
   Genes: 411477.4.peg.3198
   MetaNetX MNXR80503

125. isotetradecanoyl-CDPdiacylglycerol-serine O-phosphatidyltransferase, EC 2.7.8.8
   CDP-1,2-diisotetradecanoylglycerol (12-methyl-tridecanoyl, iso-C14) + L-serine -> CMP + H+ + Phosphatidylserine (12-methyl-tridecanoyl, iso-C14)  (cytoplasm)
   Genes: 411477.4.peg.526
   MetaNetX MNXR28685

126. isotetradecanoyl-phosphatidylserine decarboxylase, EC 4.1.1.65
   H+ + Phosphatidylserine (12-methyl-tridecanoyl, iso-C14) -> CO2 + Phosphatidylethanolamine (12-methyl-tridecanoyl, iso-C14)  (cytoplasm)
   Genes: 411477.4.peg.527
   MetaNetX MNXR28691

127. isopentadecanoyl-1-acylglycerol-3-phosphate O-acyltransferase, EC 2.3.1.51
   1-isopentadecanoyl-sn-glycerol 3-phosphate (13-methyl-tetradecanoyl, iso-C15) + fa3coa,Iso-C15:0 CoA Isopentadecanoyl-CoA -> CoA + H+ + 1,2-diisopentadecanoyl-sn-glycerol 3-phosphate (13-methyl-tetradecanoyl, iso-C15)  (cytoplasm)
   Genes: 411477.4.peg.1540
   MetaNetX MNXR28674

128. isopentadecanoyl-phosphatidate cytidylyltransferase, EC 2.7.7.41
   CTP + H+ + 1,2-diisopentadecanoyl-sn-glycerol 3-phosphate (13-methyl-tetradecanoyl, iso-C15) -> CDP-1,2-diisopentadecanoylglycerol (13-methyl-tetradecanoyl, iso-C15) + Diphosphate  (cytoplasm)
   Genes: 411477.4.peg.3198
   MetaNetX MNXR80504

129. isopentadecanoyl-CDPdiacylglycerol-serine O-phosphatidyltransferase, EC 2.7.8.8
   CDP-1,2-diisopentadecanoylglycerol (13-methyl-tetradecanoyl, iso-C15) + L-serine -> CMP + H+ + Phosphatidylserine (13-methyl-tetradecanoyl, iso-C15)  (cytoplasm)
   Genes: 411477.4.peg.526
   MetaNetX MNXR28686

130. isopentadecanoyl-phosphatidylserine decarboxylase, EC 4.1.1.65
   H+ + Phosphatidylserine (13-methyl-tetradecanoyl, iso-C15) -> CO2 + Phosphatidylethanolamine (13-methyl-tetradecanoyl, iso-C15)  (cytoplasm)
   Genes: 411477.4.peg.527
   MetaNetX MNXR28692

131. isoheptadecanoyl-1-acylglycerol-3-phosphate O-acyltransferase, EC 2.3.1.51
   1-isoheptadecanoyl-sn-glycerol 3-phosphate (15-methyl-hexadecanoyl, iso-C17) + fa11coa, Iso-C17:0 CoA Isoheptadecanoyl-CoA -> CoA + 1,2-diisoheptadecanoyl-sn-glycerol 3-phosphate (15-methyl-hexadecanoyl, iso-C17)  (cytoplasm)
   Genes: 411477.4.peg.1540
   MetaNetX MNXR28672

132. isoheptadecanoyl-phosphatidate cytidylyltransferase, EC 2.7.7.41
   CTP + H+ + 1,2-diisoheptadecanoyl-sn-glycerol 3-phosphate (15-methyl-hexadecanoyl, iso-C17) -> CDP-1,2-diisoheptadecanoylglycerol (15-methyl-hexadecanoyl, iso-C17) + Diphosphate  (cytoplasm)
   Genes: 411477.4.peg.3198
   MetaNetX MNXR80501

133. isoheptadecanoyl-CDPdiacylglycerol-serine O-phosphatidyltransferase, EC 2.7.8.8
   CDP-1,2-diisoheptadecanoylglycerol (15-methyl-hexadecanoyl, iso-C17) + L-serine -> CMP + H+ + Phosphatidylserine (15-methyl-hexadecanoyl, iso-C17)  (cytoplasm)
   Genes: 411477.4.peg.526
   MetaNetX MNXR28683

134. isoheptadecanoyl-phosphatidylserine decarboxylase, EC 4.1.1.65
   H+ + Phosphatidylserine (15-methyl-hexadecanoyl, iso-C17) -> CO2 + Phosphatidylethanolamine (15-methyl-hexadecanoyl, iso-C17)  (cytoplasm)
   Genes: 411477.4.peg.527
   MetaNetX MNXR28689

135. isohexadecanoyl-1-acylglycerol-3-phosphate O-acyltransferase, EC 2.3.1.51
   1-isohexadecanoyl-sn-glycerol 3-phosphate (14-methyl-pentadecanoyl, iso-C16) + fa6coa,Iso-C16:0 CoA Isohexadecanoyl-CoA -> CoA + H+ + 1,2-diisohexadecanoyl-sn-glycerol 3-phosphate (14-methyl-pentadecanoyl, iso-C16)  (cytoplasm)
   Genes: 411477.4.peg.1540
   MetaNetX MNXR28676

136. isohexadecanoyl-phosphatidate cytidylyltransferase, EC 2.7.7.41
   CTP + H+ + 1,2-diisohexadecanoyl-sn-glycerol 3-phosphate (14-methyl-pentadecanoyl, iso-C16) -> CDP-1,2-diisohexadecanoylglycerol (14-methyl-pentadecanoyl, iso-C16) + Diphosphate  (cytoplasm)
   Genes: 411477.4.peg.3198
   MetaNetX MNXR80506

137. isohexadecanoyl-CDPdiacylglycerol-serine O-phosphatidyltransferase, EC 2.7.8.8
   CDP-1,2-diisohexadecanoylglycerol (14-methyl-pentadecanoyl, iso-C16) + L-serine -> CMP + H+ + Phosphatidylserine (14-methyl-pentadecanoyl, iso-C16)  (cytoplasm)
   Genes: 411477.4.peg.526
   MetaNetX MNXR28688

138. isohexadecanoyl-phosphatidylserine decarboxylase, EC 4.1.1.65
   H+ + Phosphatidylserine (14-methyl-pentadecanoyl, iso-C16) -> CO2 + Phosphatidylethanolamine (14-methyl-pentadecanoyl, iso-C16)  (cytoplasm)
   Genes: 411477.4.peg.527
   MetaNetX MNXR28694

139. anteisopentadecanoyl-1-acylglycerol-3-phosphate O-acyltransferase, EC 2.3.1.51
   1-anteisopentadecanoyl-sn-glycerol 3-phosphate (12-methyl-tetradecanoyl, anteiso-C15) + fa4coa,Anteiso-C15:0 CoA Anteisopentadecanoyl-CoA -> CoA + H+ + 1,2-dianteisopentadecanoyl-sn-glycerol 3-phosphate (12-methyl-tetradecanoyl, anteiso-C15)  (cytoplasm)
   Genes: 411477.4.peg.1540
   MetaNetX MNXR28675

140. anteisopentadecanoyl-phosphatidate cytidylyltransferase, EC 2.7.7.41
   CTP + H+ + 1,2-dianteisopentadecanoyl-sn-glycerol 3-phosphate (12-methyl-tetradecanoyl, anteiso-C15) -> CDP-1,2-dianteisopentadecanoylglycerol (12-methyl-tetradecanoyl, anteiso-C15) + Diphosphate  (cytoplasm)
   Genes: 411477.4.peg.3198
   MetaNetX MNXR80505

141. anteisopentadecanoyl-CDPdiacylglycerol-serine O-phosphatidyltransferase, EC 2.7.8.8
   CDP-1,2-dianteisopentadecanoylglycerol (12-methyl-tetradecanoyl, anteiso-C15) + L-serine -> CMP + H+ + Phosphatidylserine (12-methyl-tetradecanoyl, anteiso-C15)  (cytoplasm)
   Genes: 411477.4.peg.526
   MetaNetX MNXR28687

142. anteisopentadecanoyl-phosphatidylserine decarboxylase, EC 4.1.1.65
   H+ + Phosphatidylserine (12-methyl-tetradecanoyl, anteiso-C15) -> CO2 + Phosphatidylethanolamine (12-methyl-tetradecanoyl, anteiso-C15)  (cytoplasm)
   Genes: 411477.4.peg.527
   MetaNetX MNXR28693

143. anteisoheptadecanoyl-1-acylglycerol-3-phosphate O-acyltransferase, EC 2.3.1.51
   1-anteisoheptadecanoyl-sn-glycerol 3-phosphate (14-methyl-hexadecanoyl, anteiso-C17) + fa12coa,Anteiso-C17:0 CoA Anteisoheptadecanoyl-CoA -> CoA + 1,2-dianteisoheptadecanoyl-sn-glycerol 3-phosphate (14-methyl-hexadecanoyl, anteiso-C17)  (cytoplasm)
   Genes: 411477.4.peg.1540
   MetaNetX MNXR28671

144. anteisoheptadecanoyl-phosphatidate cytidylyltransferase, EC 2.7.7.41
   CTP + H+ + 1,2-dianteisoheptadecanoyl-sn-glycerol 3-phosphate (14-methyl-hexadecanoyl, anteiso-C17) -> CDP-1,2-dianteisoheptadecanoylglycerol (14-methyl-hexadecanoyl, anteiso-C17) + Diphosphate  (cytoplasm)
   Genes: 411477.4.peg.3198
   MetaNetX MNXR80502

145. anteisoheptadecanoyl-CDPdiacylglycerol-serine O-phosphatidyltransferase, EC 2.7.8.8
   CDP-1,2-dianteisoheptadecanoylglycerol (14-methyl-hexadecanoyl, anteiso-C17) + L-serine -> CMP + H+ + Phosphatidylserine (14-methyl-hexadecanoyl, anteiso-C17)  (cytoplasm)
   Genes: 411477.4.peg.526
   MetaNetX MNXR28684

146. anteisoheptadecanoyl-phosphatidylserine decarboxylase, EC 4.1.1.65
   H+ + Phosphatidylserine (14-methyl-hexadecanoyl, anteiso-C17) -> CO2 + Phosphatidylethanolamine (14-methyl-hexadecanoyl, anteiso-C17)  (cytoplasm)
   Genes: 411477.4.peg.527
   MetaNetX MNXR28690

147. 6-carboxyhexanoate-CoA ligase, EC 6.2.1.14
   ATP + CoA + Pimelate -> AMP + Pimeloyl-CoA + Diphosphate  (cytoplasm)
   MetaNetX MNXR1141

148. diacylglycerol kinase (n-C12:0), EC 2.7.1.107
   1,2-Diacyl-sn-glycerol (didodecanoyl, n-C12:0) + ATP -> ADP + H+ + 1,2-didodecanoyl-sn-glycerol 3-phosphate  (cytoplasm)
   Genes: 411477.4.peg.1230
   MetaNetX MNXR94179

149. CDP-diacylglycerol synthetase (n-C12:0), EC 2.7.7.41
   CTP + H+ + 1,2-didodecanoyl-sn-glycerol 3-phosphate -> CDP-1,2-didodecanoylglycerol + Diphosphate  (cytoplasm)
   Genes: 411477.4.peg.3198
   MetaNetX MNXR68647

150. Phosphatidylserine syntase (n-C12:0), EC 2.7.8.8
   CDP-1,2-didodecanoylglycerol + L-serine -> CMP + H+ + phosphatidylserine (didodecanoyl, n-C12:0)  (cytoplasm)
   Genes: 411477.4.peg.526
   MetaNetX MNXR69812

151. Phosphatidylserine decarboxylase (n-C12:0), EC 4.1.1.65
   H+ + phosphatidylserine (didodecanoyl, n-C12:0) -> CO2 + phosphatidylethanolamine (didodecanoyl, n-C12:0)  (cytoplasm)
   Genes: 411477.4.peg.527
   MetaNetX MNXR84034

152. Phospholipase A1 (phosphatidylethanolamine, n-C12:0), EC 3.1.1.32
   H2O + phosphatidylethanolamine (didodecanoyl, n-C12:0) -> 2-Acyl-sn-glycero-3-phosphoethanolamine (n-C12:0) + laurate + H+  (cytoplasm)
   Genes: 411477.4.peg.1491
   MetaNetX MNXR94245

153. Lysophospholipase L2 (2-acylglycerophosphoethanolamine, n-C12:0), EC 3.1.1.5
   2-Acyl-sn-glycero-3-phosphoethanolamine (n-C12:0) + H2O -> laurate + sn-Glycero-3-phosphoethanolamine + H+  (cytoplasm)
   Genes: 411477.4.peg.1538
   MetaNetX MNXR94217

154. Phospholipase A2 (phosphatidylethanolamine, n-C12:0), EC 3.1.1.4
   H2O + phosphatidylethanolamine (didodecanoyl, n-C12:0) -> 1-Acyl-sn-glycero-3-phosphoethanolamine (n-C12:0) + laurate + H+  (cytoplasm)
   Genes: 411477.4.peg.1491
   MetaNetX MNXR94256

155. Lysophospholipase L1 (2-acylglycerophosphoethanolamine, n-C12:0), EC 3.1.1.5
   1-Acyl-sn-glycero-3-phosphoethanolamine (n-C12:0) + H2O -> laurate + sn-Glycero-3-phosphoethanolamine + H+  (cytoplasm)
   Genes: 411477.4.peg.1538
   MetaNetX MNXR94194

156. Phospholipase A1 (phosphatidate, n-C12:0), EC 3.1.1.32
   H2O + 1,2-didodecanoyl-sn-glycerol 3-phosphate -> 2-dodecanoyl-sn-glycerol 3-phosphate + laurate  (cytoplasm)
   Genes: 411477.4.peg.1491
   MetaNetX MNXR69721

157. Lysophospholipase L2 (2-acylglycerophosphotidate, n-C12:0), EC 3.1.1.5
   2-dodecanoyl-sn-glycerol 3-phosphate + H2O -> laurate + Glycerol 3-phosphate + 2 H+  (cytoplasm)
   Genes: 411477.4.peg.1538
   MetaNetX MNXR69347

158. Phospholipase A2 (phosphatidate, n-C12:0), EC 3.1.1.4
   H2O + 1,2-didodecanoyl-sn-glycerol 3-phosphate -> 1-acyl-sn-glycerol 3-phosphate(2-) + laurate + H+  (cytoplasm)
   Genes: 411477.4.peg.1491
   MetaNetX MNXR69743

159. 1-tetradecanoyl-sn-glycerol 3-phosphate O-acyltransferase (n-C12:0), EC 2.3.1.51
   1-acyl-sn-glycerol 3-phosphate(2-) + Dodecanoyl-ACP (n-C12:0ACP) -> acyl carrier protein + 1,2-didodecanoyl-sn-glycerol 3-phosphate  (cytoplasm)
   Genes: 411477.4.peg.1540
   MetaNetX MNXR68311

160. Lysophospholipase L1 (2-acylglycerophosphotidate, n-C12:0), EC 3.1.1.5
   1-acyl-sn-glycerol 3-phosphate(2-) + H2O -> laurate + Glycerol 3-phosphate + H+  (cytoplasm)
   Genes: 411477.4.peg.1538
   MetaNetX MNXR3269

161. diacylglycerol kinase (n-C14:0), EC 2.7.1.107
   1,2-Diacyl-sn-glycerol (ditetradecanoyl, n-C14:0) + ATP -> ADP + H+ + 1,2-ditetradecanoyl-sn-glycerol 3-phosphate  (cytoplasm)
   Genes: 411477.4.peg.1230
   MetaNetX MNXR94180

162. diacylglycerol kinase (n-C14:1), EC 2.7.1.107
   1,2-Diacyl-sn-glycerol (ditetradec-7-enoyl, n-C14:1) + ATP -> ADP + H+ + 1,2-ditetradec-7-enoyl-sn-glycerol 3-phosphate  (cytoplasm)
   Genes: 411477.4.peg.1230
   MetaNetX MNXR94181

163. CDP-diacylglycerol synthetase (n-C14:1), EC 2.7.7.41
   CTP + H+ + 1,2-ditetradec-7-enoyl-sn-glycerol 3-phosphate -> CDP-1,2-ditetradec-7-enoylglycerol + Diphosphate  (cytoplasm)
   Genes: 411477.4.peg.3198
   MetaNetX MNXR68649

164. Phosphatidylserine syntase (n-C14:1), EC 2.7.8.8
   CDP-1,2-ditetradec-7-enoylglycerol + L-serine -> CMP + H+ + phosphatidylserine (ditetradec-7-enoyl, n-C14:1)  (cytoplasm)
   Genes: 411477.4.peg.526
   MetaNetX MNXR69814

165. Phosphatidylserine decarboxylase (n-C14:1), EC 4.1.1.65
   H+ + phosphatidylserine (ditetradec-7-enoyl, n-C14:1) -> CO2 + phosphatidylethanolamine (ditetradec-7-enoyl, n-C14:1)  (cytoplasm)
   Genes: 411477.4.peg.527
   MetaNetX MNXR94266

166. Phospholipase A1 (phosphatidylethanolamine, n-C14:1), EC 3.1.1.32
   H2O + phosphatidylethanolamine (ditetradec-7-enoyl, n-C14:1) -> 2-Acyl-sn-glycero-3-phosphoethanolamine (n-C14:1) + H+ + tetradecenoate (n-C14:1)  (cytoplasm)
   Genes: 411477.4.peg.1491
   MetaNetX MNXR94246

167. Lysophospholipase L2 (2-acylglycerophosphoethanolamine, n-C14:1), EC 3.1.1.5
   2-Acyl-sn-glycero-3-phosphoethanolamine (n-C14:1) + H2O -> sn-Glycero-3-phosphoethanolamine + H+ + tetradecenoate (n-C14:1)  (cytoplasm)
   Genes: 411477.4.peg.1538
   MetaNetX MNXR94218

168. Phospholipase A2 (phosphatidylethanolamine, n-C14:1), EC 3.1.1.4
   H2O + phosphatidylethanolamine (ditetradec-7-enoyl, n-C14:1) -> 1-Acyl-sn-glycero-3-phosphoethanolamine (n-C14:1) + H+ + tetradecenoate (n-C14:1)  (cytoplasm)
   Genes: 411477.4.peg.1491
   MetaNetX MNXR94257

169. Lysophospholipase L1 (2-acylglycerophosphoethanolamine, n-C14:1), EC 3.1.1.5
   1-Acyl-sn-glycero-3-phosphoethanolamine (n-C14:1) + H2O -> sn-Glycero-3-phosphoethanolamine + H+ + tetradecenoate (n-C14:1)  (cytoplasm)
   Genes: 411477.4.peg.1538
   MetaNetX MNXR94195

170. Phospholipase A1 (phosphatidate, n-C14:1), EC 3.1.1.32
   H2O + 1,2-ditetradec-7-enoyl-sn-glycerol 3-phosphate -> 2-tetradec-7-enoyl-sn-glycerol 3-phosphate + tetradecenoate (n-C14:1)  (cytoplasm)
   Genes: 411477.4.peg.1491
   MetaNetX MNXR69723

171. Lysophospholipase L2 (2-acylglycerophosphotidate, n-C14:1), EC 3.1.1.5
   2-tetradec-7-enoyl-sn-glycerol 3-phosphate + H2O -> Glycerol 3-phosphate + 2 H+ + tetradecenoate (n-C14:1)  (cytoplasm)
   Genes: 411477.4.peg.1538
   MetaNetX MNXR69349

172. Phospholipase A2 (phosphatidate, n-C14:1), EC 3.1.1.4
   H2O + 1,2-ditetradec-7-enoyl-sn-glycerol 3-phosphate -> 1-tetradec-7-enoyl-sn-glycerol 3-phosphate + H+ + tetradecenoate (n-C14:1)  (cytoplasm)
   Genes: 411477.4.peg.1491
   MetaNetX MNXR69745

173. 1-tetradec-7-enoyl-sn-glycerol 3-phosphate O-acyltransferase (n-C14:1), EC 2.3.1.51
   1-tetradec-7-enoyl-sn-glycerol 3-phosphate + cis-tetradec-7-enoyl-[acyl-carrier protein] (n-C14:1) -> acyl carrier protein + 1,2-ditetradec-7-enoyl-sn-glycerol 3-phosphate  (cytoplasm)
   Genes: 411477.4.peg.1540
   MetaNetX MNXR68313

174. Lysophospholipase L1 (2-acylglycerophosphotidate, n-C14:1), EC 3.1.1.5
   1-tetradec-7-enoyl-sn-glycerol 3-phosphate + H2O -> Glycerol 3-phosphate + H+ + tetradecenoate (n-C14:1)  (cytoplasm)
   Genes: 411477.4.peg.1538
   MetaNetX MNXR69333

175. diacylglycerol kinase (n-C16:0), EC 2.7.1.107
   1,2-Diacyl-sn-glycerol (dihexadecanoyl, n-C16:0) + ATP -> ADP + H+ + 1,2-dihexadecanoyl-sn-glycerol 3-phosphate  (cytoplasm)
   Genes: 411477.4.peg.1230
   MetaNetX MNXR82117

176. diacylglycerol kinase (n-C16:1), EC 2.7.1.107
   1,2-Diacyl-sn-glycerol (dihexadec-9-enoyl, n-C16:1) + ATP -> ADP + H+ + 1,2-dihexadec-9-enoyl-sn-glycerol 3-phosphate  (cytoplasm)
   Genes: 411477.4.peg.1230
   MetaNetX MNXR94182

177. CDP-diacylglycerol synthetase (n-C16:1), EC 2.7.7.41
   CTP + H+ + 1,2-dihexadec-9-enoyl-sn-glycerol 3-phosphate -> CDP-1,2-dihexadec-9-enoylglycerol + Diphosphate  (cytoplasm)
   Genes: 411477.4.peg.3198
   MetaNetX MNXR68652

178. Phosphatidylserine syntase (n-C16:1), EC 2.7.8.8
   CDP-1,2-dihexadec-9-enoylglycerol + L-serine -> CMP + H+ + phosphatidylserine (dihexadec-9-enoyl, n-C16:1)  (cytoplasm)
   Genes: 411477.4.peg.526
   MetaNetX MNXR69816

179. Phosphatidylserine decarboxylase (n-C16:1), EC 4.1.1.65
   H+ + phosphatidylserine (dihexadec-9-enoyl, n-C16:1) -> CO2 + phosphatidylethanolamine (dihexadec-9enoyl, n-C16:1)  (cytoplasm)
   Genes: 411477.4.peg.527
   MetaNetX MNXR84036

180. Phospholipase A1 (phosphatidylethanolamine, n-C16:1), EC 3.1.1.32
   H2O + phosphatidylethanolamine (dihexadec-9enoyl, n-C16:1) -> 2-Acyl-sn-glycero-3-phosphoethanolamine (n-C16:1) + H+ + Hexadecenoate (n-C16:1)  (cytoplasm)
   Genes: 411477.4.peg.1491
   MetaNetX MNXR94247

181. Lysophospholipase L2 (2-acylglycerophosphoethanolamine, n-C16:1), EC 3.1.1.5
   2-Acyl-sn-glycero-3-phosphoethanolamine (n-C16:1) + H2O -> sn-Glycero-3-phosphoethanolamine + H+ + Hexadecenoate (n-C16:1)  (cytoplasm)
   Genes: 411477.4.peg.1538
   MetaNetX MNXR94219

182. Phospholipase A2 (phosphatidylethanolamine, n-C16:1), EC 3.1.1.4
   H2O + phosphatidylethanolamine (dihexadec-9enoyl, n-C16:1) -> 1-Acyl-sn-glycero-3-phosphoethanolamine (n-C16:1) + H+ + Hexadecenoate (n-C16:1)  (cytoplasm)
   Genes: 411477.4.peg.1491
   MetaNetX MNXR94259

183. Lysophospholipase L1 (2-acylglycerophosphoethanolamine, n-C16:1), EC 3.1.1.5
   1-Acyl-sn-glycero-3-phosphoethanolamine (n-C16:1) + H2O -> sn-Glycero-3-phosphoethanolamine + H+ + Hexadecenoate (n-C16:1)  (cytoplasm)
   Genes: 411477.4.peg.1538
   MetaNetX MNXR94196

184. Phospholipase A1 (phosphatidate, n-C16:1), EC 3.1.1.32
   H2O + 1,2-dihexadec-9-enoyl-sn-glycerol 3-phosphate -> 2-hexadec-9-enoyl-sn-glycerol 3-phosphate + Hexadecenoate (n-C16:1)  (cytoplasm)
   Genes: 411477.4.peg.1491
   MetaNetX MNXR80400

185. Lysophospholipase L2 (2-acylglycerophosphotidate, n-C16:1), EC 3.1.1.5
   2-hexadec-9-enoyl-sn-glycerol 3-phosphate + H2O -> Glycerol 3-phosphate + 2 H+ + Hexadecenoate (n-C16:1)  (cytoplasm)
   Genes: 411477.4.peg.1538
   MetaNetX MNXR80385

186. Phospholipase A2 (phosphatidate, n-C16:1), EC 3.1.1.4
   H2O + 1,2-dihexadec-9-enoyl-sn-glycerol 3-phosphate -> 1-hexadec-9-enoyl-sn-glycerol 3-phosphate + H+ + Hexadecenoate (n-C16:1)  (cytoplasm)
   Genes: 411477.4.peg.1491
   MetaNetX MNXR80403

187. 1-hexadec-7-enoyl-sn-glycerol 3-phosphate O-acyltransferase (n-C16:1), EC 2.3.1.51
   1-hexadec-9-enoyl-sn-glycerol 3-phosphate + cis-hexadec-9-enoyl-[acyl-carrier protein] (n-C16:1) -> acyl carrier protein + 1,2-dihexadec-9-enoyl-sn-glycerol 3-phosphate  (cytoplasm)
   Genes: 411477.4.peg.1540
   MetaNetX MNXR81585

188. Lysophospholipase L1 (2-acylglycerophosphotidate, n-C16:1), EC 3.1.1.5
   1-hexadec-9-enoyl-sn-glycerol 3-phosphate + H2O -> Glycerol 3-phosphate + H+ + Hexadecenoate (n-C16:1)  (cytoplasm)
   Genes: 411477.4.peg.1538
   MetaNetX MNXR80380

189. diacylglycerol kinase (n-C18:0), EC 2.7.1.107
   1,2-Diacyl-sn-glycerol (dioctadecanoyl, n-C18:0) + ATP -> ADP + H+ + 1,2-dioctadecanoyl-sn-glycerol 3-phosphate  (cytoplasm)
   Genes: 411477.4.peg.1230
   MetaNetX MNXR94183

190. diacylglycerol kinase (n-C18:1), EC 2.7.1.107
   1,2-Diacyl-sn-glycerol (dioctadec-11-enoyl, n-C18:1) + ATP -> ADP + H+ + 1,2-dioctadec-11-enoyl-sn-glycerol 3-phosphate  (cytoplasm)
   Genes: 411477.4.peg.1230
   MetaNetX MNXR94184

191. CDP-diacylglycerol synthetase (n-C18:1), EC 2.7.7.41
   CTP + H+ + 1,2-dioctadec-11-enoyl-sn-glycerol 3-phosphate -> CDP-1,2-dioctadec-11-enoylglycerol + Diphosphate  (cytoplasm)
   Genes: 411477.4.peg.3198
   MetaNetX MNXR68654

192. Phosphatidylserine syntase (n-C18:1), EC 2.7.8.8
   CDP-1,2-dioctadec-11-enoylglycerol + L-serine -> CMP + H+ + phosphatidylserine (dioctadec-11-enoyl, n-C18:1)  (cytoplasm)
   Genes: 411477.4.peg.526
   MetaNetX MNXR69818

193. Phosphatidylserine decarboxylase (n-C18:1), EC 4.1.1.65
   H+ + phosphatidylserine (dioctadec-11-enoyl, n-C18:1) -> CO2 + phosphatidylethanolamine (dioctadec-11-enoyl, n-C18:1)  (cytoplasm)
   Genes: 411477.4.peg.527
   MetaNetX MNXR69807

194. Phospholipase A1 (phosphatidylethanolamine, n-C18:1), EC 3.1.1.32
   H2O + phosphatidylethanolamine (dioctadec-11-enoyl, n-C18:1) -> 2-Acyl-sn-glycero-3-phosphoethanolamine (n-C18:1) + H+ + octadecenoate (n-C18:1)  (cytoplasm)
   Genes: 411477.4.peg.1491
   MetaNetX MNXR94248

195. Lysophospholipase L2 (2-acylglycerophosphoethanolamine, n-C18:1), EC 3.1.1.5
   2-Acyl-sn-glycero-3-phosphoethanolamine (n-C18:1) + H2O -> sn-Glycero-3-phosphoethanolamine + H+ + octadecenoate (n-C18:1)  (cytoplasm)
   Genes: 411477.4.peg.1538
   MetaNetX MNXR94220

196. Phospholipase A2 (phosphatidylethanolamine, n-C18:1), EC 3.1.1.4
   H2O + phosphatidylethanolamine (dioctadec-11-enoyl, n-C18:1) -> 1-Acyl-sn-glycero-3-phosphoethanolamine (n-C18:1) + H+ + octadecenoate (n-C18:1)  (cytoplasm)
   Genes: 411477.4.peg.1491
   MetaNetX MNXR80406

197. Lysophospholipase L1 (2-acylglycerophosphoethanolamine, n-C18:1), EC 3.1.1.5
   1-Acyl-sn-glycero-3-phosphoethanolamine (n-C18:1) + H2O -> sn-Glycero-3-phosphoethanolamine + H+ + octadecenoate (n-C18:1)  (cytoplasm)
   Genes: 411477.4.peg.1538
   MetaNetX MNXR80383

198. Phospholipase A1 (phosphatidate, n-C18:1), EC 3.1.1.32
   H2O + 1,2-dioctadec-11-enoyl-sn-glycerol 3-phosphate -> 2-octadec-11-enoyl-sn-glycerol 3-phosphate + octadecenoate (n-C18:1)  (cytoplasm)
   Genes: 411477.4.peg.1491
   MetaNetX MNXR69727

199. Lysophospholipase L2 (2-acylglycerophosphotidate, n-C18:1), EC 3.1.1.5
   2-octadec-11-enoyl-sn-glycerol 3-phosphate + H2O -> Glycerol 3-phosphate + 2 H+ + octadecenoate (n-C18:1)  (cytoplasm)
   Genes: 411477.4.peg.1538
   MetaNetX MNXR69352

200. Phospholipase A2 (phosphatidate, n-C18:1), EC 3.1.1.4
   H2O + 1,2-dioctadec-11-enoyl-sn-glycerol 3-phosphate -> 1-octadec-11-enoyl-sn-glycerol 3-phosphate + H+ + octadecenoate (n-C18:1)  (cytoplasm)
   Genes: 411477.4.peg.1491
   MetaNetX MNXR69749

201. 1-octadec-7-enoyl-sn-glycerol 3-phosphate O-acyltransferase (n-C18:1), EC 2.3.1.51
   1-octadec-11-enoyl-sn-glycerol 3-phosphate + cis-octadec-11-enoyl-[acyl-carrier protein] (n-C18:1) -> acyl carrier protein + 1,2-dioctadec-11-enoyl-sn-glycerol 3-phosphate  (cytoplasm)
   Genes: 411477.4.peg.1540
   MetaNetX MNXR81588

202. Lysophospholipase L1 (2-acylglycerophosphotidate, n-C18:1), EC 3.1.1.5
   1-octadec-11-enoyl-sn-glycerol 3-phosphate + H2O -> Glycerol 3-phosphate + H+ + octadecenoate (n-C18:1)  (cytoplasm)
   Genes: 411477.4.peg.1538
   MetaNetX MNXR69337

203. Glycerophosphodiester Phosphodiesterase (Glycerophosphocholine), EC 3.1.4.2, 3.1.4.46
   sn-Glycero-3-phosphocholine + H2O -> Choline + Glycerol 3-phosphate + H+  (cytoplasm)
   Genes: 411477.4.peg.106 or 411477.4.peg.3157
   Rhea 16064; KEGG R01030; MetaNetX MNXR100410

204. anteisoheptadecanoyl-Diacylglycerol kinase, EC 2.7.1.107
   1,2-Dianteisoheptadecanoyl-sn-glycerol + ATP -> ADP + H+ + 1,2-dianteisoheptadecanoyl-sn-glycerol 3-phosphate (14-methyl-hexadecanoyl, anteiso-C17)  (cytoplasm)
   Genes: 411477.4.peg.1230
   MetaNetX MNXR28711

205. anteisopentadecanoyl-Diacylglycerol kinase, EC 2.7.1.107
   1,2-Dianteisopentadecanoyl-sn-glycerol + ATP -> ADP + H+ + 1,2-dianteisopentadecanoyl-sn-glycerol 3-phosphate (12-methyl-tetradecanoyl, anteiso-C15)  (cytoplasm)
   Genes: 411477.4.peg.1230
   MetaNetX MNXR28714

206. isoheptadecanoyl-Diacylglycerol kinase, EC 2.7.1.107
   1,2-Diisoheptadecanoyl-sn-glycerol + ATP -> ADP + H+ + 1,2-diisoheptadecanoyl-sn-glycerol 3-phosphate (15-methyl-hexadecanoyl, iso-C17)  (cytoplasm)
   Genes: 411477.4.peg.1230
   MetaNetX MNXR28710

207. isohexadecanoyl-Diacylglycerol kinase, EC 2.7.1.107
   1,2-Diisohexadecanoyl-sn-glycerol + ATP -> ADP + H+ + 1,2-diisohexadecanoyl-sn-glycerol 3-phosphate (14-methyl-pentadecanoyl, iso-C16)  (cytoplasm)
   Genes: 411477.4.peg.1230
   MetaNetX MNXR28715

208. isopentadecanoyl-Diacylglycerol kinase, EC 2.7.1.107
   1,2-Diisopentadecanoyl-sn-glycerol + ATP -> ADP + H+ + 1,2-diisopentadecanoyl-sn-glycerol 3-phosphate (13-methyl-tetradecanoyl, iso-C15)  (cytoplasm)
   Genes: 411477.4.peg.1230
   MetaNetX MNXR28713

209. isotetradecanoyl-Diacylglycerol kinase, EC 2.7.1.107
   1,2-Diisotetradecanoyl-sn-glycerol + ATP -> ADP + H+ + 1,2-diisotetradecanoyl-sn-glycerol 3-phosphate (12-methyl-tridecanoyl, iso-C14)  (cytoplasm)
   Genes: 411477.4.peg.1230
   MetaNetX MNXR28712

210. Lysophospholipase L2 (2-acylglycerophosphoethanolamine, n-C18:0), EC 3.1.1.5
   2-Acyl-sn-glycero-3-phosphoethanolamine (n-C18:0) + H2O -> sn-Glycero-3-phosphoethanolamine + H+ + octadecanoate (n-C18:0)  (cytoplasm)
   Genes: 411477.4.peg.1538
   MetaNetX MNXR69371

Subsystem: Glycerophospholipid metabolism